# Biosynthesis of secondary metabolites - Pengzhenrongella sicca (part 3 of 3)
KEGG pathway psic01110
Organism: Pengzhenrongella sicca (Prokaryotes > Bacteria > Actinomycetota > Pengzhenrongella)
Genes are placed on KEGG's reference pathway by orthology. The organism may not use every step.

## Further reactions
  sn-Glycerol 3-phosphate <=> Glycerone phosphate. sn-Glycerol 3-phosphate + FAD <=> Glycerone phosphate + FADH2 (R00848, EC 1.1.5.3). Catalysed by glycerol-3-phosphate dehydrogenase: J4E96_13170, J4E96_18130.
  D-Ribulose 5-phosphate <=> D-Xylulose 5-phosphate (R01529, EC 5.1.3.1). Catalysed by ribulose-phosphate 3-epimerase: rpe (J4E96_10330).
  2-Polyprenyl-6-methoxy-1,4-benzoquinone <=> 2-Polyprenyl-3-methyl-6-methoxy-1,4-benzoquinone. 2-Polyprenyl-6-methoxy-1,4-benzoquinone + S-Adenosyl-L-methionine <=> 2-Polyprenyl-3-methyl-6-methoxy-1,4-benzoquinone + S-Adenosyl-L-homocysteine (R08774). Catalysed by demethylmenaquinone methyltransferase / 2-methoxy-6-polyprenyl-1,4-benzoquinol methylase: J4E96_17850.
  D-Fructose 6-phosphate <=> D-Fructose 1,6-bisphosphate. ATP + D-Fructose 6-phosphate <=> ADP + D-Fructose 1,6-bisphosphate (R00756, EC 2.7.1.11). Catalysed by ATP-dependent phosphofructokinase / diphosphate-dependent phosphofructokinase: J4E96_09450, J4E96_13870.
  D-Fructose 1,6-bisphosphate <=> Glycerone phosphate + D-Glyceraldehyde 3-phosphate (R01068, EC 4.1.2.13). Catalysed by fructose-bisphosphate aldolase, class II: fbaA (J4E96_00740), J4E96_08370, J4E96_08895, J4E96_14640; fructose-bisphosphate aldolase / 2-amino-3,7-dideoxy-D-threo-hept-6-ulosonate synthase: J4E96_11100.
  D-Glyceraldehyde 3-phosphate <=> Glycerone phosphate (R01015, EC 5.3.1.1). Catalysed by triosephosphate isomerase (TIM): J4E96_09545.
  D-Glyceraldehyde 3-phosphate <=> 3-Phospho-D-glyceroyl phosphate. D-Glyceraldehyde 3-phosphate + Orthophosphate + NAD+ <=> 3-Phospho-D-glyceroyl phosphate + NADH + H+ (R01061, EC 1.2.1.12). Catalysed by glyceraldehyde 3-phosphate dehydrogenase (phosphorylating): gap (J4E96_09535).
  D-Glyceraldehyde 3-phosphate + D-Fructose 6-phosphate <=> D-Erythrose 4-phosphate + D-Xylulose 5-phosphate. D-Fructose 6-phosphate + D-Glyceraldehyde 3-phosphate <=> D-Erythrose 4-phosphate + D-Xylulose 5-phosphate (R01067, EC 2.2.1.1). Catalysed by transketolase: J4E96_09580.
  D-Glyceraldehyde 3-phosphate + Sedoheptulose 7-phosphate <=> D-Xylulose 5-phosphate + D-Ribose 5-phosphate. Sedoheptulose 7-phosphate + D-Glyceraldehyde 3-phosphate <=> D-Ribose 5-phosphate + D-Xylulose 5-phosphate (R01641, EC 2.2.1.1). Catalysed by transketolase: J4E96_09580.
  D-Ribose 5-phosphate <=> 5-Phospho-alpha-D-ribose 1-diphosphate. ATP + D-Ribose 5-phosphate <=> AMP + 5-Phospho-alpha-D-ribose 1-diphosphate (R01049, EC 2.7.6.1). Catalysed by ribose-phosphate pyrophosphokinase: J4E96_16525.
  D-Ribose 5-phosphate <=> D-Ribulose 5-phosphate (R01056, EC 5.3.1.6). Catalysed by ribose 5-phosphate isomerase B: J4E96_05565.
  D-Glyceraldehyde 3-phosphate + Sedoheptulose 7-phosphate <=> D-Erythrose 4-phosphate + D-Fructose 6-phosphate. Sedoheptulose 7-phosphate + D-Glyceraldehyde 3-phosphate <=> D-Erythrose 4-phosphate + D-Fructose 6-phosphate (R08575, EC 2.2.1.2). Catalysed by transaldolase: J4E96_03425, tal (J4E96_09575).
  L-Aspartate 4-semialdehyde + 6-Deoxy-5-ketofructose 1-phosphate <=> 2-Amino-3,7-dideoxy-D-threo-hept-6-ulosonic acid. L-Aspartate 4-semialdehyde + 6-Deoxy-5-ketofructose 1-phosphate <=> 2-Amino-3,7-dideoxy-D-threo-hept-6-ulosonic acid + Hydroxypyruvaldehyde phosphate (R08568, EC 2.2.1.10). Catalysed by fructose-bisphosphate aldolase / 2-amino-3,7-dideoxy-D-threo-hept-6-ulosonate synthase: J4E96_11100.
  D-Fructose 6-phosphate <=> D-Fructose 1,6-bisphosphate. Diphosphate + D-Fructose 6-phosphate <=> Orthophosphate + D-Fructose 1,6-bisphosphate (R00764, EC 2.7.1.90). Catalysed by diphosphate-dependent phosphofructokinase: J4E96_13345; ATP-dependent phosphofructokinase / diphosphate-dependent phosphofructokinase: J4E96_09450, J4E96_13870.
  L-2-Aminoadipate <=> 2-Oxoadipate. L-2-Aminoadipate + 2-Oxoglutarate <=> 2-Oxoadipate + L-Glutamate (R01939, EC 2.6.1.39). Catalysed by 2-aminoadipate transaminase: J4E96_12490, J4E96_19980.
  2-Oxoadipate <=> Glutaryl-CoA. 2-Oxoadipate + CoA + NAD+ <=> Glutaryl-CoA + CO2 + NADH + H+ (R01933, EC 1.2.1.-). Catalysed by dihydrolipoyl dehydrogenase: lpdA.
  Deacetylcephalosporin C <=> Cephalosporin C. Cephalosporin C + H2O <=> Deacetylcephalosporin C + Acetate (R03062, EC 3.1.1.41). Catalysed by cephalosporin-C deacetylase: J4E96_15555, J4E96_19345.
  Indole <=> L-Tryptophan. L-Serine + Indole <=> L-Tryptophan + H2O (R00674, EC 4.2.1.20). Catalysed by tryptophan synthase alpha chain: J4E96_07600; tryptophan synthase beta chain: trpB.
  L-Arginine <=> L-Citrulline. L-Arginine + H2O <=> L-Citrulline + Ammonia (R00552, EC 3.5.3.6). Catalysed by arginine deiminase: J4E96_13700.
  Propanoyl-CoA <=> (S)-Methylmalonyl-CoA. ATP + Propanoyl-CoA + HCO3- <=> ADP + Orthophosphate + (S)-Methylmalonyl-CoA (R01859, EC 6.4.1.3). Catalysed by acetyl-CoA/propionyl-CoA/long-chain acyl-CoA carboxylase, biotin carboxylase, biotin carboxyl carrier protein: J4E96_15795; propionyl-CoA/long-chain acyl-CoA carboxylase carboxyl transferase subunit: J4E96_15750.
  Prephenate <=> 3-(4-Hydroxyphenyl)pyruvate. Prephenate + NAD+ <=> 3-(4-Hydroxyphenyl)pyruvate + CO2 + NADH + H+ (R01728, EC 1.3.1.12). Catalysed by prephenate dehydrogenase: J4E96_09615.
  Isocitrate <=> Oxalosuccinate. Isocitrate + NADP+ <=> Oxalosuccinate + NADPH + H+ (R01899, EC 1.1.1.42). Catalysed by isocitrate dehydrogenase: J4E96_02840.
  Oxalosuccinate <=> 2-Oxoglutarate. Oxalosuccinate <=> 2-Oxoglutarate + CO2 (R00268, EC 1.1.1.42). Catalysed by isocitrate dehydrogenase: J4E96_02840.
  (S)-Malate <=> Fumarate. (S)-Malate <=> Fumarate + H2O (R01082, EC 4.2.1.2). Catalysed by fumarate hydratase, class II: J4E96_07785, J4E96_16180.
  D-Glucose 1-phosphate <=> alpha-D-Glucose 6-phosphate (R00959, EC 5.4.2.2). Catalysed by phosphoglucomutase: J4E96_00475.
  alpha-D-Glucose 6-phosphate <=> beta-D-Glucose 6-phosphate (R02739, EC 5.1.3.15, 5.3.1.9). Catalysed by glucose-6-phosphate 1-epimerase: J4E96_10875; glucose-6-phosphate isomerase: pgi (J4E96_18765).
  beta-D-Glucose 6-phosphate <=> D-Glucono-1,5-lactone 6-phosphate. beta-D-Glucose 6-phosphate + NADP+ <=> D-Glucono-1,5-lactone 6-phosphate + NADPH + H+ (R02736, EC 1.1.1.363, 1.1.1.49). Catalysed by glucose-6-phosphate 1-dehydrogenase: J4E96_09570, J4E96_09670.
  D-Glucono-1,5-lactone 6-phosphate <=> 6-Phospho-D-gluconate. D-Glucono-1,5-lactone 6-phosphate + H2O <=> 6-Phospho-D-gluconate (R02035, EC 3.1.1.31). Catalysed by 6-phosphogluconolactonase: pgl (J4E96_09560).
  6-Phospho-D-gluconate <=> D-Ribulose 5-phosphate. 6-Phospho-D-gluconate + NADP+ <=> D-Ribulose 5-phosphate + CO2 + NADPH + H+ (R01528, EC 1.1.1.44). Catalysed by 6-phosphogluconate dehydrogenase: gnd (J4E96_00015), gndA (J4E96_13090).
  6-Phospho-D-gluconate <=> D-Ribulose 5-phosphate. 6-Phospho-D-gluconate + NAD+ <=> D-Ribulose 5-phosphate + CO2 + NADH + H+ (R10221, EC 1.1.1.343). Catalysed by 6-phosphogluconate dehydrogenase: gnd, gndA.
  beta-D-Glucose 6-phosphate <=> D-Glucono-1,5-lactone 6-phosphate. beta-D-Glucose 6-phosphate + NAD+ <=> D-Glucono-1,5-lactone 6-phosphate + NADH + H+ (R10907, EC 1.1.1.363). Catalysed by glucose-6-phosphate 1-dehydrogenase: J4E96_09570, J4E96_09670.
  alpha-D-Glucose 6-phosphate <=> beta-D-Fructose 6-phosphate (R02740, EC 5.3.1.9). Catalysed by glucose-6-phosphate isomerase: pgi.
  alpha-D-Glucose 6-phosphate <=> D-Fructose 6-phosphate (R13199, EC 5.3.1.9). Catalysed by glucose-6-phosphate isomerase: pgi.
  D-Glucose 1-phosphate <=> D-Glucose 6-phosphate (R08639, EC 5.4.2.2). Catalysed by phosphoglucomutase: J4E96_00475.
  D-Glucose 6-phosphate <=> D-Glucose. ATP + D-Glucose <=> ADP + D-Glucose 6-phosphate (R00299, EC 2.7.1.2). Catalysed by glucokinase: J4E96_05250, J4E96_08900, J4E96_13360.
  D-Gluconic acid <=> 6-Phospho-D-gluconate. ATP + D-Gluconic acid <=> ADP + 6-Phospho-D-gluconate (R01737, EC 2.7.1.12). Catalysed by gluconokinase: J4E96_18785.
  D-Glucose 6-phosphate <=> D-Fructose 6-phosphate (R00771, EC 5.3.1.9). Catalysed by glucose-6-phosphate isomerase: pgi.
  D-Glucose 6-phosphate <=> 1D-myo-Inositol 3-phosphate (R07324, EC 5.5.1.4). Catalysed by myo-inositol-1-phosphate synthase: J4E96_19905.
  1D-myo-Inositol 3-phosphate <=> myo-Inositol. 1D-myo-Inositol 3-phosphate + H2O <=> myo-Inositol + Orthophosphate (R01187, EC 3.1.3.25). Catalysed by myo-inositol-1(or 4)-monophosphatase: J4E96_13245.
  myo-Inositol <=> 2,4,6/3,5-Pentahydroxycyclohexanone. myo-Inositol + NAD+ <=> 2,4,6/3,5-Pentahydroxycyclohexanone + NADH + H+ (R01183, EC 1.1.1.18). Catalysed by myo-inositol 2-dehydrogenase / D-chiro-inositol 1-dehydrogenase: iolG (J4E96_03415).
  Starch <=> D-Glucose 1-phosphate. Starch + Orthophosphate <=> Amylose + D-Glucose 1-phosphate (R02111, EC 2.4.1.1). Catalysed by glycogen phosphorylase: glgP (J4E96_15440); 4-alpha-glucanotransferase: malQ (J4E96_05540), malQ (J4E96_07725).
  Starch <=> Maltose + Dextrin. Starch <=> Dextrin + Maltose (R02112, EC 3.2.1.1, 3.2.1.133). Catalysed by cyclomaltodextrinase / maltogenic alpha-amylase / neopullulanase: J4E96_16635; maltose alpha-D-glucosyltransferase / alpha-amylase: treS (J4E96_15450).
  Maltodextrin <=> Maltose. Maltodextrin + H2O <=> Maltose (R11262, EC 3.2.1.1, 3.2.1.133). Catalysed by cyclomaltodextrinase / maltogenic alpha-amylase / neopullulanase: J4E96_16635; maltose alpha-D-glucosyltransferase / alpha-amylase: treS.
  L-Homoserine <=> O-Succinyl-L-homoserine. Succinyl-CoA + L-Homoserine <=> CoA + O-Succinyl-L-homoserine (R01777, EC 2.3.1.46). Catalysed by homoserine O-acetyltransferase/O-succinyltransferase: J4E96_01660.
  O-Succinyl-L-homoserine <=> Succinate + L-Cystathionine. O-Succinyl-L-homoserine + L-Cysteine <=> L-Cystathionine + Succinate (R03260, EC 2.5.1.48). Catalysed by cystathionine gamma-synthase: J4E96_15065, J4E96_16235.
  Succinate <=> Succinyl-CoA. ATP + Succinate + CoA <=> ADP + Orthophosphate + Succinyl-CoA (R00405, EC 6.2.1.5). Catalysed by succinyl-CoA synthetase alpha subunit: sucD (J4E96_02800); succinyl-CoA synthetase beta subunit: sucC (J4E96_02795).
  Succinate <=> Fumarate. Quinone + Succinate <=> Hydroquinone + Fumarate (R02164, EC 1.3.5.1). Catalysed by succinate dehydrogenase flavoprotein subunit: J4E96_15905; succinate dehydrogenase iron-sulfur subunit: J4E96_15910; succinate dehydrogenase cytochrome b subunit: sdhC (J4E96_15895); succinate dehydrogenase membrane anchor subunit: J4E96_15900; succinate dehydrogenase flavoprotein subunit: frdA (J4E96_07790); succinate dehydrogenase iron-sulfur subunit: J4E96_07795; succinate dehydrogenase subunit C: J4E96_07800; succinate dehydrogenase subunit D: J4E96_07805.
  L-Threonine <=> Glycine. L-Threonine <=> Glycine + Acetaldehyde (R00751, EC 4.1.2.48). Catalysed by threonine aldolase: J4E96_10550.
  L-Threonine <=> 2-Oxobutanoate. L-Threonine <=> 2-Oxobutanoate + Ammonia (R00996, EC 4.3.1.19). Catalysed by threonine dehydratase: J4E96_16225.
  Penicillin <=> 6-Aminopenicillanate. Penicillin + H2O <=> Carboxylate + 6-Aminopenicillanate (R02170, EC 3.5.1.11). Catalysed by penicillin G amidase: J4E96_16800.
  Penicillin <=> Penicilloic acid. Penicillin + H2O <=> Penicilloic acid (R06363, EC 3.5.2.6). Catalysed by beta-lactamase class A: bla (J4E96_09095).
  Fe-coproporphyrin III <=> Coproporphyrin III. Fe-coproporphyrin III + 2 H+ <=> Coproporphyrin III + Fe2+ (R11329, EC 4.99.1.9). Catalysed by protoporphyrin/coproporphyrin ferrochelatase: J4E96_04095.
  Aminofructose 6-phosphate <=> Iminoerythrose 4-phosphate. Aminofructose 6-phosphate + D-Ribose 5-phosphate <=> Iminoerythrose 4-phosphate + Sedoheptulose 7-phosphate (R06590, EC 2.2.1.1). Catalysed by transketolase: J4E96_09580.
  AMP <=> ADP. ATP + AMP <=> 2 ADP (R00127, EC 2.7.4.3). Catalysed by adenylate kinase: J4E96_17445.
  IMP <=> 1-(5'-Phosphoribosyl)-5-formamido-4-imidazolecarboxamide. IMP + H2O <=> 1-(5'-Phosphoribosyl)-5-formamido-4-imidazolecarboxamide (R01127, EC 3.5.4.10). Catalysed by phosphoribosylaminoimidazolecarboxamide formyltransferase / IMP cyclohydrolase: purH (J4E96_02820).
  IMP <=> Xanthosine 5'-phosphate. IMP + NAD+ + H2O <=> Xanthosine 5'-phosphate + NADH + H+ (R01130, EC 1.1.1.205). Catalysed by IMP dehydrogenase: guaB (J4E96_02490), J4E96_02500.
  Xanthosine 5'-phosphate <=> Xanthine. Xanthosine 5'-phosphate + Diphosphate <=> Xanthine + 5-Phospho-alpha-D-ribose 1-diphosphate (R02142, EC 2.4.2.8). Catalysed by hypoxanthine phosphoribosyltransferase: hpt (J4E96_01695).
  Xanthosine 5'-phosphate <=> Xanthosine. Xanthosine 5'-phosphate + H2O <=> Xanthosine + Orthophosphate (R02719, EC 3.1.3.5). Catalysed by 5'-nucleotidase: J4E96_00715.
  Xanthosine <=> Xanthine. Xanthosine + Orthophosphate <=> Xanthine + alpha-D-Ribose 1-phosphate (R02297, EC 2.4.2.1). Catalysed by purine-nucleoside phosphorylase: J4E96_15830; purine-nucleoside phosphorylase: J4E96_00310.
  Sulfate <=> Adenylyl sulfate. ATP + Sulfate <=> Diphosphate + Adenylyl sulfate (R00529, EC 2.7.7.4). Catalysed by sulfate adenylyltransferase subunit 1: J4E96_02645; sulfate adenylyltransferase subunit 2: cysD (J4E96_02650).
  (S)-Lactate <=> Pyruvate. (S)-Lactate + NAD+ <=> Pyruvate + NADH + H+ (R00703, EC 1.1.1.27). Catalysed by L-lactate dehydrogenase: J4E96_06580.
  Ethanol <=> Acetaldehyde. Ethanol + NAD+ <=> Acetaldehyde + NADH + H+ (R00754, EC 1.1.1.1). Catalysed by alcohol dehydrogenase: J4E96_00790; acetaldehyde dehydrogenase / alcohol dehydrogenase: adhE (J4E96_15705); alcohol dehydrogenase, propanol-preferring: J4E96_00790, J4E96_06855.
  5-Phosphoribosylamine <=> 5-Phospho-alpha-D-ribose 1-diphosphate. 5-Phosphoribosylamine + Diphosphate + L-Glutamate <=> L-Glutamine + 5-Phospho-alpha-D-ribose 1-diphosphate + H2O (R01072, EC 2.4.2.14). Catalysed by amidophosphoribosyltransferase: J4E96_00990.
  L-Leucine <=> 4-Methyl-2-oxopentanoate. L-Leucine + 2-Oxoglutarate <=> 4-Methyl-2-oxopentanoate + L-Glutamate (R01090, EC 2.6.1.42). Catalysed by branched-chain amino acid aminotransferase: J4E96_11650, J4E96_15210.
  Butanoyl-CoA <=> Crotonoyl-CoA. Butanoyl-CoA + FAD <=> FADH2 + Crotonoyl-CoA (R01175, EC 1.3.3.6, 1.3.8.1). Catalysed by acyl-CoA oxidase: J4E96_00855; butyryl-CoA dehydrogenase: J4E96_04045.
  alpha-D-Glucose <=> beta-D-Glucose (R01602, EC 5.1.3.3). Catalysed by aldose 1-epimerase: J4E96_04755.
  beta-D-Glucose <=> beta-D-Glucose 6-phosphate. ATP + beta-D-Glucose <=> ADP + beta-D-Glucose 6-phosphate (R01600, EC 2.7.1.2). Catalysed by glucokinase: J4E96_05250, J4E96_08900, J4E96_13360.
  beta-D-Glucose <=> beta-D-Glucose 6-phosphate. Polyphosphate + beta-D-Glucose <=> Polyphosphate + beta-D-Glucose 6-phosphate (R02187, EC 2.7.1.63). Catalysed by polyphosphate glucokinase: J4E96_13675, J4E96_17400.
  Apo-[acyl-carrier protein] <=> Acyl-carrier protein. CoA + Apo-[acyl-carrier protein] <=> Adenosine 3',5'-bisphosphate + Acyl-carrier protein (R01625, EC 2.7.8.7). Catalysed by holo-[acyl-carrier protein] synthase: J4E96_02410.
  alpha-D-Glucose <=> alpha-D-Glucose 6-phosphate. ATP + alpha-D-Glucose <=> ADP + alpha-D-Glucose 6-phosphate (R01786, EC 2.7.1.2). Catalysed by glucokinase: J4E96_05250, J4E96_08900, J4E96_13360.
  alpha-D-Glucose <=> alpha-D-Glucose 6-phosphate. Polyphosphate + alpha-D-Glucose <=> Polyphosphate + alpha-D-Glucose 6-phosphate (R02189, EC 2.7.1.63). Catalysed by polyphosphate glucokinase: J4E96_13675, J4E96_17400.
  N-Acetylornithine <=> N-Acetyl-L-glutamate 5-semialdehyde. N-Acetylornithine + 2-Oxoglutarate <=> N-Acetyl-L-glutamate 5-semialdehyde + L-Glutamate (R02283, EC 2.6.1.11). Catalysed by acetylornithine/N-succinyldiaminopimelate aminotransferase: J4E96_07030.
  Prunasin <=> Mandelonitrile. Prunasin + H2O <=> Mandelonitrile + D-Glucose (R02558, EC 3.2.1.21). Catalysed by beta-glucosidase: J4E96_00695, J4E96_08440, J4E96_09740; beta-glucosidase: J4E96_04140, J4E96_15525.
  Long-chain alcohol <=> Wax ester. Long-chain acyl-CoA + Long-chain alcohol <=> CoA + Wax ester (R13459, EC 2.3.1.75). Catalysed by wax synthase / diacylglycerol O-acyltransferase: J4E96_05180.
  Prunasin <=> Amygdalin. Prunasin + D-Glucose <=> Amygdalin + H2O (R02985, EC 3.2.1.21). Catalysed by beta-glucosidase: J4E96_00695, J4E96_08440, J4E96_09740; beta-glucosidase: J4E96_04140, J4E96_15525.
  (S)-2-Methylbutanoyl-CoA <=> 2-Methylbut-2-enoyl-CoA. (S)-2-Methylbutanoyl-CoA + Acceptor <=> 2-Methylbut-2-enoyl-CoA + Reduced acceptor (R03172, EC 1.3.8.1). Catalysed by butyryl-CoA dehydrogenase: J4E96_04045.
  Links (S)-2-Methylbutanoyl-CoA and CoA. (S)-2-Methylbutanoyl-CoA + Enzyme N6-(dihydrolipoyl)lysine <=> CoA + [Dihydrolipoyllysine-residue (2-methylpropanoyl)transferase] S-(2-methylbutanoyl)dihydrolipoyllysine (R03174, EC 2.3.1.168). Catalysed by 2-oxoisovalerate dehydrogenase E2 component (dihydrolipoyl transacylase): J4E96_19645.
  5-Phosphoribosylamine <=> 5'-Phosphoribosylglycinamide. ATP + 5-Phosphoribosylamine + Glycine <=> ADP + Orthophosphate + 5'-Phosphoribosylglycinamide (R04144, EC 6.3.4.13). Catalysed by phosphoribosylamine---glycine ligase: purD (J4E96_00780).
  5'-Phosphoribosylglycinamide <=> 5'-Phosphoribosyl-N-formylglycinamide. 10-Formyltetrahydrofolate + 5'-Phosphoribosylglycinamide <=> Tetrahydrofolate + 5'-Phosphoribosyl-N-formylglycinamide (R04325, EC 2.1.2.2). Catalysed by phosphoribosylglycinamide formyltransferase 1: J4E96_02815.
  5'-Phosphoribosyl-N-formylglycinamide <=> 2-(Formamido)-N1-(5'-phosphoribosyl)acetamidine. ATP + 5'-Phosphoribosyl-N-formylglycinamide + L-Glutamine + H2O <=> ADP + Orthophosphate + 2-(Formamido)-N1-(5'-phosphoribosyl)acetamidine + L-Glutamate (R04463, EC 6.3.5.3). Catalysed by phosphoribosylformylglycinamidine synthase subunit PurS: purS (J4E96_00795); phosphoribosylformylglycinamidine synthase subunit PurQ / glutaminase: purQ; phosphoribosylformylglycinamidine synthase subunit PurL: purL (J4E96_00965).
  2-(Formamido)-N1-(5'-phosphoribosyl)acetamidine <=> Aminoimidazole ribotide. ATP + 2-(Formamido)-N1-(5'-phosphoribosyl)acetamidine <=> ADP + Orthophosphate + Aminoimidazole ribotide (R04208, EC 6.3.3.1). Catalysed by phosphoribosylformylglycinamidine cyclo-ligase: J4E96_00995.
  Aminoimidazole ribotide <=> 5-Carboxyamino-1-(5-phospho-D-ribosyl)imidazole. ATP + Aminoimidazole ribotide + HCO3- <=> ADP + Orthophosphate + 5-Carboxyamino-1-(5-phospho-D-ribosyl)imidazole (R07404, EC 6.3.4.18). Catalysed by 5-(carboxyamino)imidazole ribonucleotide synthase: J4E96_04200.
  5-Carboxyamino-1-(5-phospho-D-ribosyl)imidazole <=> 1-(5-Phospho-D-ribosyl)-5-amino-4-imidazolecarboxylate (R07405, EC 5.4.99.18). Catalysed by 5-(carboxyamino)imidazole ribonucleotide mutase: purE (J4E96_04210).
  1-(5'-Phosphoribosyl)-5-amino-4-(N-succinocarboxamide)-imidazole <=> 1-(5'-Phosphoribosyl)-5-amino-4-imidazolecarboxamide. 1-(5'-Phosphoribosyl)-5-amino-4-(N-succinocarboxamide)-imidazole <=> Fumarate + 1-(5'-Phosphoribosyl)-5-amino-4-imidazolecarboxamide (R04559, EC 4.3.2.2). Catalysed by adenylosuccinate lyase: purB (J4E96_19690).
  1-(5'-Phosphoribosyl)-5-amino-4-imidazolecarboxamide <=> 1-(5'-Phosphoribosyl)-5-formamido-4-imidazolecarboxamide. 10-Formyltetrahydrofolate + 1-(5'-Phosphoribosyl)-5-amino-4-imidazolecarboxamide <=> Tetrahydrofolate + 1-(5'-Phosphoribosyl)-5-formamido-4-imidazolecarboxamide (R04560, EC 2.1.2.3). Catalysed by phosphoribosylaminoimidazolecarboxamide formyltransferase / IMP cyclohydrolase: purH.
  5'-Phosphoribosylglycinamide <=> 5'-Phosphoribosyl-N-formylglycinamide. Formate + ATP + 5'-Phosphoribosylglycinamide <=> ADP + Orthophosphate + 5'-Phosphoribosyl-N-formylglycinamide (R06974, EC 6.3.1.21). Catalysed by phosphoribosylglycinamide formyltransferase 2: purT (J4E96_03915).
  2-Octaprenyl-6-methoxy-1,4-benzoquinone <=> 2-Octaprenyl-3-methyl-6-methoxy-1,4-benzoquinone. 2-Octaprenyl-6-methoxy-1,4-benzoquinone + S-Adenosyl-L-methionine <=> 2-Octaprenyl-3-methyl-6-methoxy-1,4-benzoquinone + S-Adenosyl-L-homocysteine (R04990). Catalysed by demethylmenaquinone methyltransferase / 2-methoxy-6-polyprenyl-1,4-benzoquinol methylase: J4E96_17850.
  dTDP-6-deoxy-beta-L-talose <=> dTDP-L-rhamnose (R10279, EC 5.1.3.25). Catalysed by dTDP-L-rhamnose 4-epimerase: J4E96_08835.
  Very-long-chain acyl-CoA <=> Very-long-chain alpha-carboxyacyl-CoA. ATP + Very-long-chain acyl-CoA + HCO3- <=> ADP + Orthophosphate + Very-long-chain alpha-carboxyacyl-CoA (R13256, EC 6.4.1.-). Catalysed by acetyl-CoA/propionyl-CoA/long-chain acyl-CoA carboxylase, biotin carboxylase, biotin carboxyl carrier protein: J4E96_15795; propionyl-CoA/long-chain acyl-CoA carboxylase carboxyl transferase subunit: J4E96_15750.
  Bilirubin <=> Biliverdin. Bilirubin + Oxidised coenzyme F420-(gamma-Glu)n <=> Biliverdin + Reduced coenzyme F420-(gamma-Glu)n (R12481, EC 1.3.98.-). Catalysed by F420H(2)-dependent biliverdin reductase: J4E96_06825.
  Links Very-long-chain acyl-[acyl-carrier protein] and Very-long-chain trans-2-enoyl-[acyl-carrier protein]. Very-long-chain acyl-[acyl-carrier protein] + NAD+ <=> Very-long-chain trans-2-enoyl-[acyl-carrier protein] + NADH + H+ (R13265, EC 1.3.1.118). Catalysed by meromycolic acid enoyl-[acyl-carrier protein] reductase: fabI.
  Links Sinigrin and Sinigrin-6-phosphate. Sinigrin + Protein N(pi)-phospho-L-histidine <=> Sinigrin-6-phosphate + Protein histidine (R13791, EC 2.7.1.-). Catalysed by beta-glucoside PTS system EIICBA component: J4E96_12170.
  UDP-glucose <=> D-Glucose 1-phosphate. UTP + D-Glucose 1-phosphate <=> Diphosphate + UDP-glucose (R00289, EC 2.7.7.9). Catalysed by UTP--glucose-1-phosphate uridylyltransferase: J4E96_16790.
  D-Fructose <=> D-Fructose 6-phosphate. ATP + D-Fructose <=> ADP + D-Fructose 6-phosphate (R00760, EC 2.7.1.4). Catalysed by fructokinase: J4E96_16170.
  Sucrose <=> D-Fructose. Sucrose + H2O <=> D-Fructose + D-Glucose (R00801, EC 3.2.1.20). Catalysed by alpha-glucosidase: J4E96_00935, J4E96_13905.
  UDP-glucose <=> alpha,alpha'-Trehalose 6-phosphate. UDP-glucose + alpha-D-Glucose 6-phosphate <=> UDP + alpha,alpha'-Trehalose 6-phosphate (R02737, EC 2.4.1.15). Catalysed by trehalose 6-phosphate synthase: J4E96_01950.
  alpha,alpha'-Trehalose 6-phosphate <=> alpha,alpha-Trehalose. alpha,alpha'-Trehalose 6-phosphate + H2O <=> alpha,alpha-Trehalose + Orthophosphate (R02778, EC 3.1.3.12). Catalysed by trehalose 6-phosphate phosphatase: otsB (J4E96_01945).
  (S)-3-Methyl-2-oxopentanoic acid + Enzyme N6-(lipoyl)lysine <=> [Dihydrolipoyllysine-residue (2-methylpropanoyl)transferase] S-(2-methylbutanoyl)dihydrolipoyllysine + CO2 (R04225, EC 1.2.4.4). Catalysed by 2-oxoisovalerate dehydrogenase E1 component subunit alpha: pdhA (J4E96_19655); 2-oxoisovalerate dehydrogenase E1 component subunit beta: J4E96_19650.
  Enzyme N6-(dihydrolipoyl)lysine + NAD+ <=> Enzyme N6-(lipoyl)lysine + NADH + H+ (R07618, EC 1.8.1.4). Catalysed by dihydrolipoyl dehydrogenase: lpdA.
  Long-chain acyl-[acyl-carrier protein] + NAD+ <=> Long-chain trans-2-enoyl-[acyl-carrier protein] + NADH + H+ (R13261, EC 1.3.1.118). Catalysed by meromycolic acid enoyl-[acyl-carrier protein] reductase: fabI.

## Other genes on the map
  J4E96_12875: pyruvate, phosphate dikinase [K01006; EC 2.7.9.1]
  J4E96_12935: pyruvate, phosphate dikinase [K01006; EC 2.7.9.1]

## Modules complete in this genome
  Valine/isoleucine biosynthesis, pyruvate => valine / 2-oxobutanoate => isoleucine (M00019)
  Cysteine biosynthesis, serine => cysteine (M00021)
  Histidine biosynthesis, PRPP => histidine (M00026)
  Glyoxylate cycle (M00012)
  Pantothenate biosynthesis, valine/L-aspartate => pantothenate (M00119)
  Threonine biosynthesis, aspartate => homoserine => threonine (M00018)
  Leucine biosynthesis, 2-oxoisovalerate => 2-oxoisocaproate (M00432)
  Siroheme biosynthesis, glutamyl-tRNA => siroheme (M00846)
  dTDP-L-Rha biosynthesis, Glc-1P => dTDP-L-Rha (M00793)
  Ornithine-ammonia cycle (M00978)
